A KEGG organism pathway
Organism: Chrysemys picta (western painted turtle) (Eukaryotes > Animals > Reptiles > Testudines) (part 2 of 2)
Projected from a reference pathway through KEGG orthologs, so not all of it need apply to this organism.

[Reaction sequence 2]
26. Crotonoyl-CoA <=> (S)-3-Hydroxybutanoyl-CoA. (S)-3-Hydroxybutanoyl-CoA <=> Crotonoyl-CoA + H2O (R03026, EC 4.2.1.17). Catalysed by enoyl-CoA hydratase: ECHS1; enoyl-CoA hydratase / 3-hydroxyacyl-CoA dehydrogenase / 3,2-trans-enoyl-CoA isomerase: EHHADH; enoyl-CoA hydratase / long-chain 3-hydroxyacyl-CoA dehydrogenase: HADHA.
27. (S)-3-Hydroxybutanoyl-CoA <=> Acetoacetyl-CoA. (S)-3-Hydroxybutanoyl-CoA + NAD+ <=> Acetoacetyl-CoA + NADH + H+ (R01975, EC 1.1.1.35). Catalysed by 3-hydroxyacyl-CoA dehydrogenase: HADH; enoyl-CoA hydratase / 3-hydroxyacyl-CoA dehydrogenase / 3,2-trans-enoyl-CoA isomerase: EHHADH.
28. Acetoacetyl-CoA <=> Acetyl-CoA. 2 Acetyl-CoA <=> CoA + Acetoacetyl-CoA (R00238, EC 2.3.1.16, 2.3.1.9). Catalysed by acetyl-CoA C-acetyltransferase: ACAT1, ACAT2; acetyl-CoA acyltransferase 2: ACAA2; acetyl-CoA acyltransferase: HADHB; acetyl-CoA acyltransferase 1: ACAA1.

[Reaction sequence 3]
1. Acyl-CoA + Acetyl-CoA => 3-Oxoacyl-CoA. Acyl-CoA + Acetyl-CoA <=> CoA + 3-Oxoacyl-CoA (R00391, EC 2.3.1.16). Catalysed by acetyl-CoA acyltransferase 2: ACAA2; acetyl-CoA acyltransferase: HADHB.
2. 3-Oxoacyl-CoA => (3S)-3-Hydroxyacyl-CoA. (3S)-3-Hydroxyacyl-CoA + NAD+ <=> 3-Oxoacyl-CoA + NADH + H+ (R01778, EC 1.1.1.211, 1.1.1.35). Catalysed by 3-hydroxyacyl-CoA dehydrogenase: HADH; enoyl-CoA hydratase / long-chain 3-hydroxyacyl-CoA dehydrogenase: HADHA.
3. (3S)-3-Hydroxyacyl-CoA => trans-2,3-Dehydroacyl-CoA. (3S)-3-Hydroxyacyl-CoA <=> trans-2,3-Dehydroacyl-CoA + H2O (R02685, EC 4.2.1.17). Catalysed by enoyl-CoA hydratase: ECHS1; enoyl-CoA hydratase / long-chain 3-hydroxyacyl-CoA dehydrogenase: HADHA.
4. trans-2,3-Dehydroacyl-CoA => Acyl-CoA. Acyl-CoA + NADP+ <=> trans-2,3-Dehydroacyl-CoA + NADPH + H+ (R07162, EC 1.3.1.38). Catalysed by mitochondrial enoyl-[acyl-carrier protein] reductase / trans-2-enoyl-CoA reductase: MECR.
5. From the substrate of step 1: Butanoyl-CoA + Acetyl-CoA <=> 3-Oxohexanoyl-CoA. Reaction R01177 (ACAT1, ACAT2, ACAA2, HADHB, ACAA1), as in step 24 of reaction sequence 2.
6. 3-Oxohexanoyl-CoA <=> (S)-Hydroxyhexanoyl-CoA. Reaction R04748 (HADH, EHHADH, HADHA), as in step 23 of reaction sequence 2.
7. (S)-Hydroxyhexanoyl-CoA <=> trans-Hex-2-enoyl-CoA. Reaction R04749 (ECHS1, EHHADH, HADHA), as in step 22 of reaction sequence 2.
8. trans-Hex-2-enoyl-CoA => Hexanoyl-CoA. trans-Hex-2-enoyl-CoA + NADPH + H+ <=> Hexanoyl-CoA + NADP+ (R06985, EC 1.3.1.38). Catalysed by mitochondrial enoyl-[acyl-carrier protein] reductase / trans-2-enoyl-CoA reductase: MECR.
9. Hexanoyl-CoA + Acetyl-CoA <=> 3-Oxooctanoyl-CoA. Reaction R04747 (ACAA2, HADHB, ACAA1), as in step 20 of reaction sequence 2.
10. 3-Oxooctanoyl-CoA <=> (S)-3-Hydroxyoctanoyl-CoA. Reaction R04745 (HADH, EHHADH, HADHA), as in step 19 of reaction sequence 2.
11. (S)-3-Hydroxyoctanoyl-CoA <=> trans-Oct-2-enoyl-CoA. Reaction R04746 (ECHS1, EHHADH, HADHA), as in step 18 of reaction sequence 2.
12. trans-Oct-2-enoyl-CoA => Octanoyl-CoA. Octanoyl-CoA + NADP+ <=> trans-Oct-2-enoyl-CoA + NADPH + H+ (R03776, EC 1.3.1.38). Catalysed by mitochondrial enoyl-[acyl-carrier protein] reductase / trans-2-enoyl-CoA reductase: MECR.
13. Octanoyl-CoA + Acetyl-CoA <=> 3-Oxodecanoyl-CoA. Reaction R03778 (ACAA2, HADHB, ACAA1), as in step 16 of reaction sequence 2.
14. 3-Oxodecanoyl-CoA <=> (S)-Hydroxydecanoyl-CoA. Reaction R04743 (HADH, EHHADH, HADHA), as in step 15 of reaction sequence 2.
15. (S)-Hydroxydecanoyl-CoA <=> trans-Dec-2-enoyl-CoA. Reaction R04744 (ECHS1, EHHADH, HADHA), as in step 14 of reaction sequence 2.
16. trans-Dec-2-enoyl-CoA => Decanoyl-CoA. Decanoyl-CoA + NADP+ <=> trans-Dec-2-enoyl-CoA + NADPH + H+ (R04753, EC 1.3.1.38). Catalysed by mitochondrial enoyl-[acyl-carrier protein] reductase / trans-2-enoyl-CoA reductase: MECR.
17. Decanoyl-CoA + Acetyl-CoA <=> 3-Oxododecanoyl-CoA. Reaction R04742 (ACAA2, HADHB, ACAA1), as in step 12 of reaction sequence 2.
18. 3-Oxododecanoyl-CoA <=> (S)-3-Hydroxydodecanoyl-CoA. Reaction R04741 (HADH, EHHADH, HADHA), as in step 11 of reaction sequence 2.
19. (S)-3-Hydroxydodecanoyl-CoA <=> 2-trans-Dodecenoyl-CoA. Reaction R04170 (ECHS1, EHHADH, HADHA), as in step 10 of reaction sequence 2.
20. 2-trans-Dodecenoyl-CoA => Lauroyl-CoA. Lauroyl-CoA + NADP+ <=> 2-trans-Dodecenoyl-CoA + NADPH + H+ (R03856, EC 1.3.1.38). Catalysed by mitochondrial enoyl-[acyl-carrier protein] reductase / trans-2-enoyl-CoA reductase: MECR.
21. Lauroyl-CoA + Acetyl-CoA <=> 3-Oxotetradecanoyl-CoA. Reaction R03858 (ACAA2, HADHB, ACAA1), as in step 8 of reaction sequence 2.
22. 3-Oxotetradecanoyl-CoA <=> (S)-3-Hydroxytetradecanoyl-CoA. Reaction R04739 (HADH, EHHADH, HADHA), as in step 7 of reaction sequence 2.
23. (S)-3-Hydroxytetradecanoyl-CoA <=> trans-Tetradec-2-enoyl-CoA. Reaction R04740 (ECHS1, EHHADH, HADHA), as in step 6 of reaction sequence 2.
24. trans-Tetradec-2-enoyl-CoA => Tetradecanoyl-CoA. Tetradecanoyl-CoA + NADP+ <=> trans-Tetradec-2-enoyl-CoA + NADPH + H+ (R03989, EC 1.3.1.38). Catalysed by mitochondrial enoyl-[acyl-carrier protein] reductase / trans-2-enoyl-CoA reductase: MECR.
25. Tetradecanoyl-CoA + Acetyl-CoA <=> 3-Oxopalmitoyl-CoA. Reaction R03991 (ACAA2, HADHB, ACAA1), as in step 4 of reaction sequence 2.
26. 3-Oxopalmitoyl-CoA <=> (S)-3-Hydroxyhexadecanoyl-CoA. Reaction R04737 (HADH, EHHADH, HADHA), as in step 3 of reaction sequence 2.
27. (S)-3-Hydroxyhexadecanoyl-CoA <=> trans-Hexadec-2-enoyl-CoA. Reaction R04738 (ECHS1, EHHADH, HADHA), as in step 2 of reaction sequence 2.
28. trans-Hexadec-2-enoyl-CoA => Palmitoyl-CoA. Palmitoyl-CoA + NADP+ <=> trans-Hexadec-2-enoyl-CoA + NADPH + H+ (R01278, EC 1.3.1.38). Catalysed by mitochondrial enoyl-[acyl-carrier protein] reductase / trans-2-enoyl-CoA reductase: MECR.

[Reaction sequence 4]
1. (6Z,9Z,12Z,15Z,18Z,21Z)-Tetracosahexaenoyl-CoA => (2E,6Z,9Z,12Z,15Z,18Z,21Z)-Tetracosaheptaenoyl-CoA. (6Z,9Z,12Z,15Z,18Z,21Z)-Tetracosahexaenoyl-CoA + Oxygen <=> (2E,6Z,9Z,12Z,15Z,18Z,21Z)-Tetracosaheptaenoyl-CoA + Hydrogen peroxide (R07934, EC 1.3.3.6). Catalysed by acyl-CoA oxidase: ACOX3, ACOX1.
2. (2E,6Z,9Z,12Z,15Z,18Z,21Z)-Tetracosaheptaenoyl-CoA => (3R,6Z,9Z,12Z,15Z,18Z,21Z)-3-Hydroxytetracosahexaenoyl-CoA. (3R,6Z,9Z,12Z,15Z,18Z,21Z)-3-Hydroxytetracosahexaenoyl-CoA <=> (2E,6Z,9Z,12Z,15Z,18Z,21Z)-Tetracosaheptaenoyl-CoA + H2O (R07935, EC 4.2.1.119). Catalysed by (3R)-3-hydroxyacyl-CoA dehydrogenase / 3a,7a,12a-trihydroxy-5b-cholest-24-enoyl-CoA hydratase / enoyl-CoA hydratase 2: HSD17B4 (101945395).
3. (3R,6Z,9Z,12Z,15Z,18Z,21Z)-3-Hydroxytetracosahexaenoyl-CoA => (6Z,9Z,12Z,15Z,18Z,21Z)-3-Oxotetracosahexaenoyl-CoA. (3R,6Z,9Z,12Z,15Z,18Z,21Z)-3-Hydroxytetracosahexaenoyl-CoA + NAD+ <=> (6Z,9Z,12Z,15Z,18Z,21Z)-3-Oxotetracosahexaenoyl-CoA + NADH + H+ (R07936, EC 1.1.1.-). Catalysed by (3R)-3-hydroxyacyl-CoA dehydrogenase / 3a,7a,12a-trihydroxy-5b-cholest-24-enoyl-CoA hydratase / enoyl-CoA hydratase 2: HSD17B4.
4. (6Z,9Z,12Z,15Z,18Z,21Z)-3-Oxotetracosahexaenoyl-CoA => (4Z,7Z,10Z,13Z,16Z,19Z)-Docosahexaenoyl-CoA. (4Z,7Z,10Z,13Z,16Z,19Z)-Docosahexaenoyl-CoA + Acetyl-CoA <=> CoA + (6Z,9Z,12Z,15Z,18Z,21Z)-3-Oxotetracosahexaenoyl-CoA (R07937, EC 2.3.1.16, 2.3.1.176). Catalysed by acetyl-CoA acyltransferase 1: ACAA1; sterol carrier protein 2: SCP2 (101937963).
5. New starting compound: (6Z,9Z,12Z,15Z,18Z)-Tetracosapentaenoyl-CoA => (2E,6Z,9Z,12Z,15Z,18Z)-Tetracosahexaenoyl-CoA. (6Z,9Z,12Z,15Z,18Z)-Tetracosapentaenoyl-CoA + Oxygen <=> (2E,6Z,9Z,12Z,15Z,18Z)-Tetracosahexaenoyl-CoA + Hydrogen peroxide (R07950, EC 1.3.3.6). Catalysed by acyl-CoA oxidase: ACOX3, ACOX1.
6. (2E,6Z,9Z,12Z,15Z,18Z)-Tetracosahexaenoyl-CoA => (3R,6Z,9Z,12Z,15Z,18Z)-3-Hydroxytetracosapentaenoyl-CoA. (3R,6Z,9Z,12Z,15Z,18Z)-3-Hydroxytetracosapentaenoyl-CoA <=> (2E,6Z,9Z,12Z,15Z,18Z)-Tetracosahexaenoyl-CoA + H2O (R07951, EC 4.2.1.119). Catalysed by (3R)-3-hydroxyacyl-CoA dehydrogenase / 3a,7a,12a-trihydroxy-5b-cholest-24-enoyl-CoA hydratase / enoyl-CoA hydratase 2: HSD17B4.
7. (3R,6Z,9Z,12Z,15Z,18Z)-3-Hydroxytetracosapentaenoyl-CoA => (6Z,9Z,12Z,15Z,18Z)-3-Oxotetracosapentaenoyl-CoA. (3R,6Z,9Z,12Z,15Z,18Z)-3-Hydroxytetracosapentaenoyl-CoA + NAD+ <=> (6Z,9Z,12Z,15Z,18Z)-3-Oxotetracosapentaenoyl-CoA + NADH + H+ (R07952, EC 1.1.1.-). Catalysed by (3R)-3-hydroxyacyl-CoA dehydrogenase / 3a,7a,12a-trihydroxy-5b-cholest-24-enoyl-CoA hydratase / enoyl-CoA hydratase 2: HSD17B4.
8. (6Z,9Z,12Z,15Z,18Z)-3-Oxotetracosapentaenoyl-CoA => (4Z,7Z,10Z,13Z,16Z)-Docosapentaenoyl-CoA. (4Z,7Z,10Z,13Z,16Z)-Docosapentaenoyl-CoA + Acetyl-CoA <=> CoA + (6Z,9Z,12Z,15Z,18Z)-3-Oxotetracosapentaenoyl-CoA (R07953, EC 2.3.1.16, 2.3.1.176). Catalysed by acetyl-CoA acyltransferase 1: ACAA1; sterol carrier protein 2: SCP2.

[Reaction sequence 5]
1. Acetyl-CoA => Malonyl-CoA. ATP + Acetyl-CoA + HCO3- <=> ADP + Orthophosphate + Malonyl-CoA (R00742, EC 6.4.1.2). Catalysed by acetyl-CoA carboxylase / biotin carboxylase 1: ACACA (101937007).
2. Malonyl-CoA => Malonyl-[acyl-carrier protein]. Malonyl-CoA + Acyl-carrier protein <=> CoA + Malonyl-[acyl-carrier protein] (R01626, EC 2.3.1.39, 2.3.1.85). Catalysed by [acyl-carrier-protein] S-malonyltransferase: MCAT (101931972); fatty acid synthase, animal type: FASN.
3. From the substrate of step 1: Acetyl-CoA => Acetyl-[acyl-carrier protein]. Acetyl-CoA + Acyl-carrier protein <=> CoA + Acetyl-[acyl-carrier protein] (R01624, EC 2.3.1.85). Catalysed by fatty acid synthase, animal type: FASN.
4. Acetyl-[acyl-carrier protein] + Malonyl-[acyl-carrier protein] => Acetoacetyl-[acp]. Reaction R04355 (FASN, OXSM), as in step 1 of reaction sequence 1.

[Further reactions]
* Hexadecanoic acid => Palmitoyl-CoA. ATP + Hexadecanoic acid + CoA <=> AMP + Palmitoyl-CoA + Diphosphate (R01280, EC 6.2.1.3). Catalysed by long-chain-fatty-acid---CoA ligase: ACSL5 (101942204), ACSL6 (101942555), ACSL3 (101947978), ACSL1 (101949613), ACSL4 (101950016); long-chain-fatty-acid---CoA ligase: ACSBG2 (101943138), ACSBG1 (101949754).
* Hexadecanoyl-[acp] => Hexadecanoic acid. Hexadecanoyl-[acp] + H2O <=> Acyl-carrier protein + Hexadecanoic acid (R01706, EC 2.3.1.85). Catalysed by fatty acid synthase, animal type: FASN.
* Hexadecanoyl-[acp] => 3-Oxostearoyl-[acp]. Hexadecanoyl-[acp] + Malonyl-[acyl-carrier protein] <=> 3-Oxostearoyl-[acp] + Acyl-carrier protein + CO2 (R07762, EC 2.3.1.179, 2.3.1.199). Catalysed by 3-oxoacyl-[acyl-carrier-protein] synthase II: OXSM; elongation of very long chain fatty acids protein 6: ELOVL6 (101935789), ELOVL3 (103306322).
* Palmitoyl-CoA => Hexadecanoic acid. Palmitoyl-CoA + H2O <=> CoA + Hexadecanoic acid (R01274, EC 3.1.2.22). Catalysed by palmitoyl-protein thioesterase: PPT1 (101942757), PPT2 (101949778).
* Palmitoyl-CoA => 3-Oxostearoyl-CoA. Malonyl-CoA + Palmitoyl-CoA <=> 3-Oxostearoyl-CoA + CoA + CO2 (R07758, EC 2.3.1.199). Catalysed by elongation of very long chain fatty acids protein 6: ELOVL6, ELOVL3.
* 3-Oxostearoyl-CoA => 3-Hydroxyoctadecanoyl-CoA. 3-Oxostearoyl-CoA + NADPH + H+ <=> 3-Hydroxyoctadecanoyl-CoA + NADP+ (R07759, EC 1.1.1.330). Catalysed by 17beta-estradiol 17-dehydrogenase / very-long-chain 3-oxoacyl-CoA reductase: HSD17B12 (101950937).
* 3-Hydroxyoctadecanoyl-CoA => (2E)-Octadecenoyl-CoA. 3-Hydroxyoctadecanoyl-CoA <=> (2E)-Octadecenoyl-CoA + H2O (R07760, EC 4.2.1.134). Catalysed by very-long-chain (3R)-3-hydroxyacyl-CoA dehydratase: HACD4 (101944120), HACD1 (101948528), HACD2 (101950627), HACD3 (101952448).
* (2E)-Octadecenoyl-CoA => Stearoyl-CoA. (2E)-Octadecenoyl-CoA + NADPH + H+ <=> Stearoyl-CoA + NADP+ (R07761, EC 1.3.1.93). Catalysed by very-long-chain enoyl-CoA reductase: TECR (101937001), 101945886.
* Links Stearoyl-CoA and Oleoyl-CoA. Stearoyl-CoA + 2 Ferrocytochrome b5 + Oxygen + 2 H+ <=> Oleoyl-CoA + 2 Ferricytochrome b5 + 2 H2O (R02222, EC 1.14.19.1). Catalysed by stearoyl-CoA desaturase (Delta-9 desaturase): SCD5 (101945456), SCD (101951474), 101952464.
* Linoleoyl-CoA => gamma-Linolenoyl-CoA. Linoleoyl-CoA + 2 Ferrocytochrome b5 + Oxygen + 2 H+ <=> gamma-Linolenoyl-CoA + 2 Ferricytochrome b5 + 2 H2O (R03814, EC 1.14.19.3). Catalysed by acyl-CoA 6-desaturase (Delta-6 desaturase): FADS2 (101936434).
* (9Z,12Z,15Z)-Octadecatrienoyl-CoA => (6Z,9Z,12Z,15Z)-Octadecatetraenoyl-CoA. (9Z,12Z,15Z)-Octadecatrienoyl-CoA + 2 Ferrocytochrome b5 + Oxygen + 2 H+ <=> (6Z,9Z,12Z,15Z)-Octadecatetraenoyl-CoA + 2 Ferricytochrome b5 + 2 H2O (R07933, EC 1.14.19.3). Catalysed by acyl-CoA 6-desaturase (Delta-6 desaturase): FADS2.
* Oleoyl-CoA => (6Z,9Z)-Octadecadienoyl-CoA. Oleoyl-CoA + 2 Ferrocytochrome b5 + Oxygen + 2 H+ <=> (6Z,9Z)-Octadecadienoyl-CoA + 2 Ferricytochrome b5 + 2 H2O (R12167, EC 1.14.19.3). Catalysed by acyl-CoA 6-desaturase (Delta-6 desaturase): FADS2.
* L-Palmitoylcarnitine => Palmitoyl-CoA. Palmitoyl-CoA + L-Carnitine <=> CoA + L-Palmitoylcarnitine (R01923, EC 2.3.1.21). Catalysed by carnitine O-palmitoyltransferase 1, liver isoform: CPT1C (101939477), CPT1A (101941820); carnitine O-palmitoyltransferase 2: 101939045, CPT2 (101939314); carnitine O-palmitoyltransferase 1, muscle isoform: CPT1B (101948620).
* (9Z,12Z,15Z,18Z,21Z)-Tetracosapentaenoyl-CoA => (6Z,9Z,12Z,15Z,18Z,21Z)-Tetracosahexaenoyl-CoA. (9Z,12Z,15Z,18Z,21Z)-Tetracosapentaenoyl-CoA + 2 Ferrocytochrome b5 + Oxygen + 2 H+ <=> (6Z,9Z,12Z,15Z,18Z,21Z)-Tetracosahexaenoyl-CoA + 2 Ferricytochrome b5 + 2 H2O (R11110, EC 1.14.19.3). Catalysed by acyl-CoA 6-desaturase (Delta-6 desaturase): FADS2.
* (9Z,12Z,15Z,18Z)-Tetracosatetraenoyl-CoA => (6Z,9Z,12Z,15Z,18Z)-Tetracosapentaenoyl-CoA. (9Z,12Z,15Z,18Z)-Tetracosatetraenoyl-CoA + 2 Ferrocytochrome b5 + Oxygen + 2 H+ <=> (6Z,9Z,12Z,15Z,18Z)-Tetracosapentaenoyl-CoA + 2 Ferricytochrome b5 + 2 H2O (R11111, EC 1.14.19.3). Catalysed by acyl-CoA 6-desaturase (Delta-6 desaturase): FADS2.
* Icosenoyl-CoA => (8Z,11Z)-Icosadienoyl-CoA. Icosenoyl-CoA + 2 Ferrocytochrome b5 + Oxygen + 2 H+ <=> (8Z,11Z)-Icosadienoyl-CoA + 2 Ferricytochrome b5 + 2 H2O (R12168, EC 1.14.19.3). Catalysed by acyl-CoA 6-desaturase (Delta-6 desaturase): FADS2.
* (8Z,11Z)-Icosadienoyl-CoA => (5Z,8Z,11Z)-Icosatrienoyl-CoA. (8Z,11Z)-Icosadienoyl-CoA + 2 Ferrocytochrome b5 + Oxygen + 2 H+ <=> (5Z,8Z,11Z)-Icosatrienoyl-CoA + 2 Ferricytochrome b5 + 2 H2O (R12169, EC 1.14.19.44). Catalysed by acyl-CoA (8-3)-desaturase (Delta-5 desaturase): FADS1 (101936861), 101937159.
* (11Z,14Z,17Z)-Icosatrienoyl-CoA => (8Z,11Z,14Z,17Z)-Icosatetraenoyl-CoA. (11Z,14Z,17Z)-Icosatrienoyl-CoA + 2 Ferrocytochrome b5 + Oxygen + 2 H+ <=> (8Z,11Z,14Z,17Z)-Icosatetraenoyl-CoA + 2 Ferricytochrome b5 + 2 H2O (R12170, EC 1.14.19.3). Catalysed by acyl-CoA 6-desaturase (Delta-6 desaturase): FADS2.
* (8Z,11Z,14Z,17Z)-Icosatetraenoyl-CoA => (5Z,8Z,11Z,14Z,17Z)-Icosapentaenoyl-CoA. (8Z,11Z,14Z,17Z)-Icosatetraenoyl-CoA + 2 Ferrocytochrome b5 + Oxygen + 2 H+ <=> (5Z,8Z,11Z,14Z,17Z)-Icosapentaenoyl-CoA + 2 Ferricytochrome b5 + 2 H2O (R11060, EC 1.14.19.44). Catalysed by acyl-CoA (8-3)-desaturase (Delta-5 desaturase): FADS1, 101937159.
* (11Z,14Z)-Icosadienoyl-CoA => 8,11,14-Eicosatrienoyl-CoA. (11Z,14Z)-Icosadienoyl-CoA + 2 Ferrocytochrome b5 + Oxygen + 2 H+ <=> 8,11,14-Eicosatrienoyl-CoA + 2 Ferricytochrome b5 + 2 H2O (R12171, EC 1.14.19.3). Catalysed by acyl-CoA 6-desaturase (Delta-6 desaturase): FADS2.
* 8,11,14-Eicosatrienoyl-CoA => Arachidonyl-CoA. 8,11,14-Eicosatrienoyl-CoA + 2 Ferrocytochrome b5 + Oxygen + 2 H+ <=> Arachidonyl-CoA + 2 Ferricytochrome b5 + 2 H2O (R11059, EC 1.14.19.44). Catalysed by acyl-CoA (8-3)-desaturase (Delta-5 desaturase): FADS1, 101937159.
* Malonate => Malonyl-CoA. ATP + Malonate + CoA <=> AMP + Diphosphate + Malonyl-CoA (R12300, EC 6.2.1.76, 6.2.1.-). Catalysed by malonyl-CoA/methylmalonyl-CoA synthetase: ACSF3 (101938726).

[Other genes on the map]
* ELOVL2 (101939130): elongation of very long chain fatty acids protein 2 [K10205; EC 2.3.1.199]
* ELOVL5 (101936469): elongation of very long chain fatty acids protein 5 isoform X1 [K10244; EC 2.3.1.199]
* ELOVL1 (101939683): elongation of very long chain fatty acids protein 1 [K10247; EC 2.3.1.199]
* 101936216: elongation of very long chain fatty acids protein 4-like [K10249; EC 2.3.1.199]
* ELOVL4 (101945122): elongation of very long chain fatty acids protein 4 [K10249; EC 2.3.1.199]
* ELOVL7 (101939673): elongation of very long chain fatty acids protein 7 [K10250; EC 2.3.1.199]
* HSD17B8 (101936532): 17beta-estradiol 17-dehydrogenase / 3alpha(17beta)-hydroxysteroid dehydrogenase (NAD+) / 3-oxoacyl-[acyl-carrier protein] reductase alpha subunit [K13370; EC 1.1.1.62, 1.1.1.239]

Name of this pathway: Fatty acid metabolism - Chrysemys picta (western painted turtle)
KEGG pathway cpic01212

[Modules complete in this genome]
* beta-Oxidation, acyl-CoA synthesis (M00086)
* Fatty acid elongation in endoplasmic reticulum (M00415)
* Fatty acid biosynthesis, initiation (M00082)
* Fatty acid biosynthesis, elongation (M00083)
* Fatty acid elongation in mitochondria (M00085)
* beta-Oxidation (M00087)
* beta-Oxidation, peroxisome, VLCFA (M00861)
